Glutathione metabolism in Thioalkalivibrio nitratireducens (strain DSM 14787 / UNIQEM 213 / ALEN2)
Subsystem of Path2Models BMID000000142488, a genome-scale metabolic model of Thioalkalivibrio nitratireducens (strain DSM 14787 / UNIQEM 213 / ALEN2). It holds 16 reactions and 15 genes.
The model assigns no subsystems; reactions are grouped by the KEGG pathway of their KEGG reaction, so a group may be only a fragment of its pathway. Arrows are two-way because the pipeline did not curate directions.

1. 6-phospho-D-gluconate:NADP+ 2-oxidoreductase (decarboxylating) (MNXR2793_i), EC 1.1.1.-, 1.1.1.44
   CO(2) + D-ribulose 5-phosphate(2-) + NADPH ⇌ 6-phosphonatooxy-D-gluconate + NADP(+)  (intracellular)
   Genes: TVNIR_2824
   KEGG R01528

2. D-glucose-6-phosphate:NADP+ 1-oxidoreductase (MNXR2456_i), EC 1.1.1.49
   H(+) + 6-O-phosphono-D-glucono-1,5-lactone + NADPH ⇌ NADP(+) + beta-D-glucose 6-phosphate(2-)  (intracellular)
   Genes: TVNIR_2825
   KEGG R00835, R02736

3. Isocitrate:NADP+ oxidoreductase (decarboxylating) (MNXR31729_i), EC 1.1.1.42
   CO(2) + 2-oxoglutarate + NADPH ⇌ NADP(+) + isocitrate(3-)  (intracellular)
   Genes: TVNIR_1576
   KEGG R00267

4. glutathione:NADP+ oxidoreductase (MNXR2826_i), EC 1.6.4.2, 1.8.1.7
   H(+) + glutathione disulfide(2-) + NADPH ⇌ NADP(+) + 2 glutathione  (intracellular)
   Genes: TVNIR_0807
   KEGG R00115

5. gamma-L-glutamyl-L-cysteine:glycine ligase (ADP-forming) (MNXR2832_i), EC 6.3.2.3
   H(+) + glutathione + ADP + phosphate ⇌ glycine + ATP + L-gamma-glutamyl-L-cysteinate(1-)  (intracellular)
   Genes: TVNIR_0311
   KEGG R00497

6. L-glutamate:L-cysteine gamma-ligase (ADP-forming) (MNXR32879_i), EC 6.3.2.2
   H(+) + L-gamma-glutamyl-L-cysteinate(1-) + ADP + phosphate ⇌ ATP + L-cysteine zwitterion + L-glutamate  (intracellular)
   Genes: TVNIR_0275
   KEGG R00894

7. L-cysteinylglycine dipeptidase (MNXR718_i), EC 3.4.11.1, 3.4.11.2, 3.4.11.23, 3.4.13.-, 3.4.13.18, 3.4.13.3
   H2O + L-cysteinylglycine ⇌ glycine + L-cysteine zwitterion  (intracellular)
   Genes: TVNIR_3456 or TVNIR_1535 or TVNIR_3202
   KEGG R00899

8. R04951 (MNXR15854_i), EC 3.4.11.1, 3.4.11.2, 3.4.11.23, 3.4.13.-
   H2O + R-S-Cysteinylglycine ⇌ S-alkyl-L-cysteine + glycine  (intracellular)
   Genes: TVNIR_3456 or TVNIR_1535 or TVNIR_3202
   KEGG R04951

9. (5-Glutamyl)-peptide:amino-acid 5-glutamyltransferase (MNXR48635_i), EC 2.3.2.2
   H2O + R-S-Glutathione ⇌ H(+) + R-S-Cysteinylglycine + L-glutamate  (intracellular)
   Genes: TVNIR_1315 or TVNIR_3776
   KEGG R03916

10. glutathione gamma-glutamylaminopeptidase (MNXR31648_i), EC 2.3.2.2, 3.4.11.4, 3.4.19.13
   H2O + glutathione ⇌ L-cysteinylglycine + L-glutamate  (intracellular)
   Genes: TVNIR_1315 or TVNIR_3776
   KEGG R00494

11. glutathione:L-amino-acid 5-glutamyltransferase (MNXR54737_i), EC 2.3.2.2
   H(+) + an L-amino acid + glutathione ⇌ 5-L-glutamyl amino acid + L-cysteinylglycine  (intracellular)
   Genes: TVNIR_1315 or TVNIR_3776
   KEGG R01262

12. 5-oxo-L-proline amidohydrolase (ATP-hydrolysing) (MNXR33124_i), EC 3.5.2.9
   2 H2O + ATP + 5-oxo-L-prolinate ⇌ H(+) + ADP + L-glutamate + phosphate  (intracellular)
   Genes: TVNIR_1404
   KEGG R00251

13. RX:glutathione R-transferase (MNXR51629_i), EC 2.5.1.18
   hexyl group + R-S-Glutathione ⇌ glutathione + RX  (intracellular)
   Genes: TVNIR_2819
   KEGG R03522

14. S-adenosylmethioninamine:spermidine 3-aminopropyltransferase (MNXR4895_i), EC 2.5.1.16, 2.5.1.22
   H(+) + 5'-S-methyl-5'-thioadenosine + spermine(4+) ⇌ spermidine(3+) + S-adenosylmethioninaminium  (intracellular)
   Genes: TVNIR_0379 or TVNIR_3580
   KEGG R02869

15. S-adenosylmethioninamine:putrescine 3-aminopropyltransferase (MNXR4892_i), EC 2.5.1.16
   H(+) + spermidine(3+) + 5'-S-methyl-5'-thioadenosine ⇌ putrescine + S-adenosylmethioninaminium  (intracellular)
   Genes: TVNIR_0379 or TVNIR_3580
   KEGG R01920

16. S-adenosylmethioninamine:cadaverine 3-aminopropyltransferase (MNXR60752_i), EC 2.5.1.16
   H(+) + 5'-S-methyl-5'-thioadenosine + aminopropylcadaverine ⇌ S-adenosylmethioninaminium + cadaverine  (intracellular)
   Genes: TVNIR_0379 or TVNIR_3580
   KEGG R08359

Genes: TVNIR_2824, TVNIR_2825, TVNIR_0379, TVNIR_3580, TVNIR_3456, TVNIR_1535, TVNIR_3202, TVNIR_1315, TVNIR_3776, TVNIR_1576, TVNIR_0311, TVNIR_0275, TVNIR_1404, TVNIR_2819, TVNIR_0807